One subsystem of RA9 (SystemsBioinformatics/pub-data), a genome-scale metabolic model of Pseudomonas putida KT2440: 4 reactions and 8 genes.

- ATP + hydrogencarbonate + pyruvate => ADP + oxaloacetate + H+ + phosphate in the system. pyruvate carboxylase (EC 6.4.1.1), encoded by PP_5346 or PP_5347.
- (S)-malate + NAD+ <=> NADH + oxaloacetate + H+ in the system. malate dehydrogenase;malate dehydrogenase (NAD);malate dehydrogenase (NAD-linked) (EC 1.1.1.37), encoded by PP_0654.
- ATP + coenzyme A + succinate <=> ADP + phosphate + succinyl-CoA in the system. succinyl-CoA synthetase;succinyl-CoA synthetase (ADP-forming);succinyl-CoA ligase;succinate-CoA ligase;Succinyl-CoA ligase (EC 6.2.1.5), encoded by PP_4185 or PP_4186.
- (S)-malate <=> fumarate + H2O in the system. fumarase;fumarase B;fumarate hydratase;fumarase C;;fumarase A (EC 4.2.1.2), encoded by PP_0897 or PP_0944 or PP_1755.

Subsystem: incomplete reductive TCA cycle